A KEGG organism pathway
Organism: Streptomyces tubercidicus (Prokaryotes > Bacteria > Actinomycetota > Streptomyces)
Derived from the reference map by orthology, which does not show that the pathway is active here.

Reaction sequence 1 (genes listed for only part of it)
(1) Palmitoyl-CoA => trans-Hexadec-2-enoyl-CoA. Palmitoyl-CoA + FAD <=> trans-Hexadec-2-enoyl-CoA + FADH2 (R01279, EC 1.3.8.7, 1.3.8.8). Catalysed by acyl-CoA dehydrogenase: STRTU_000577, STRTU_000709, STRTU_005713, STRTU_006714; long-chain-acyl-CoA dehydrogenase: STRTU_001061, STRTU_004593.
(2) trans-Hexadec-2-enoyl-CoA <=> (S)-3-Hydroxyhexadecanoyl-CoA. (S)-3-Hydroxyhexadecanoyl-CoA <=> trans-Hexadec-2-enoyl-CoA + H2O (R04738, EC 4.2.1.17). Catalysed by enoyl-CoA hydratase: STRTU_002100; 3-hydroxyacyl-CoA dehydrogenase / enoyl-CoA hydratase / 3-hydroxybutyryl-CoA epimerase: STRTU_001059.
(3) (S)-3-Hydroxyhexadecanoyl-CoA <=> 3-Oxopalmitoyl-CoA. (S)-3-Hydroxyhexadecanoyl-CoA + NAD+ <=> 3-Oxopalmitoyl-CoA + NADH + H+ (R04737, EC 1.1.1.35). Catalysed by 3-hydroxyacyl-CoA dehydrogenase / enoyl-CoA hydratase / 3-hydroxybutyryl-CoA epimerase: STRTU_001059.
(4) 3-Oxopalmitoyl-CoA <=> Tetradecanoyl-CoA + Acetyl-CoA. Tetradecanoyl-CoA + Acetyl-CoA <=> CoA + 3-Oxopalmitoyl-CoA (R03991, EC 2.3.1.16). Catalysed by acetyl-CoA acyltransferase: STRTU_005016, STRTU_006618, STRTU_001550, STRTU_005036.
(5) Tetradecanoyl-CoA => trans-Tetradec-2-enoyl-CoA. Tetradecanoyl-CoA + FAD <=> trans-Tetradec-2-enoyl-CoA + FADH2 (R03990, EC 1.3.8.7, 1.3.8.8). Catalysed by acyl-CoA dehydrogenase: STRTU_000577, STRTU_000709, STRTU_005713, STRTU_006714; long-chain-acyl-CoA dehydrogenase: STRTU_001061, STRTU_004593.
(6) trans-Tetradec-2-enoyl-CoA <=> (S)-3-Hydroxytetradecanoyl-CoA. (S)-3-Hydroxytetradecanoyl-CoA <=> trans-Tetradec-2-enoyl-CoA + H2O (R04740, EC 4.2.1.17). Catalysed by enoyl-CoA hydratase: STRTU_002100; 3-hydroxyacyl-CoA dehydrogenase / enoyl-CoA hydratase / 3-hydroxybutyryl-CoA epimerase: STRTU_001059.
(7) (S)-3-Hydroxytetradecanoyl-CoA <=> 3-Oxotetradecanoyl-CoA. (S)-3-Hydroxytetradecanoyl-CoA + NAD+ <=> 3-Oxotetradecanoyl-CoA + NADH (R04739, EC 1.1.1.35). Catalysed by 3-hydroxyacyl-CoA dehydrogenase / enoyl-CoA hydratase / 3-hydroxybutyryl-CoA epimerase: STRTU_001059.
(8) 3-Oxotetradecanoyl-CoA <=> Lauroyl-CoA + Acetyl-CoA. Lauroyl-CoA + Acetyl-CoA <=> CoA + 3-Oxotetradecanoyl-CoA (R03858, EC 2.3.1.16). Catalysed by acetyl-CoA acyltransferase: STRTU_005016, STRTU_006618, STRTU_001550, STRTU_005036.
(9) Lauroyl-CoA => 2-trans-Dodecenoyl-CoA. Lauroyl-CoA + FAD <=> 2-trans-Dodecenoyl-CoA + FADH2 (R03857, EC 1.3.8.7, 1.3.8.8). Catalysed by acyl-CoA dehydrogenase: STRTU_000577, STRTU_000709, STRTU_005713, STRTU_006714; long-chain-acyl-CoA dehydrogenase: STRTU_001061, STRTU_004593.
(10) 2-trans-Dodecenoyl-CoA <=> (S)-3-Hydroxydodecanoyl-CoA. (S)-3-Hydroxydodecanoyl-CoA <=> 2-trans-Dodecenoyl-CoA + H2O (R04170, EC 4.2.1.17). Catalysed by enoyl-CoA hydratase: STRTU_002100; 3-hydroxyacyl-CoA dehydrogenase / enoyl-CoA hydratase / 3-hydroxybutyryl-CoA epimerase: STRTU_001059.
(11) (S)-3-Hydroxydodecanoyl-CoA <=> 3-Oxododecanoyl-CoA. (S)-3-Hydroxydodecanoyl-CoA + NAD+ <=> 3-Oxododecanoyl-CoA + NADH + H+ (R04741, EC 1.1.1.35). Catalysed by 3-hydroxyacyl-CoA dehydrogenase / enoyl-CoA hydratase / 3-hydroxybutyryl-CoA epimerase: STRTU_001059.
(12) 3-Oxododecanoyl-CoA <=> Decanoyl-CoA + Acetyl-CoA. Decanoyl-CoA + Acetyl-CoA <=> CoA + 3-Oxododecanoyl-CoA (R04742, EC 2.3.1.16). Catalysed by acetyl-CoA acyltransferase: STRTU_005016, STRTU_006618, STRTU_001550, STRTU_005036.
(13) Decanoyl-CoA => trans-Dec-2-enoyl-CoA. Decanoyl-CoA + FAD <=> trans-Dec-2-enoyl-CoA + FADH2 (R04754, EC 1.3.8.7, 1.3.8.8). Catalysed by acyl-CoA dehydrogenase: STRTU_000577, STRTU_000709, STRTU_005713, STRTU_006714; long-chain-acyl-CoA dehydrogenase: STRTU_001061, STRTU_004593.
(14) trans-Dec-2-enoyl-CoA <=> (S)-Hydroxydecanoyl-CoA. (S)-Hydroxydecanoyl-CoA <=> trans-Dec-2-enoyl-CoA + H2O (R04744, EC 4.2.1.17). Catalysed by enoyl-CoA hydratase: STRTU_002100; 3-hydroxyacyl-CoA dehydrogenase / enoyl-CoA hydratase / 3-hydroxybutyryl-CoA epimerase: STRTU_001059.
(15) (S)-Hydroxydecanoyl-CoA <=> 3-Oxodecanoyl-CoA. Reaction R04743. No gene is listed for this step.
(16) 3-Oxodecanoyl-CoA <=> Octanoyl-CoA + Acetyl-CoA. Octanoyl-CoA + Acetyl-CoA <=> CoA + 3-Oxodecanoyl-CoA (R03778, EC 2.3.1.16). Catalysed by acetyl-CoA acyltransferase: STRTU_005016, STRTU_006618, STRTU_001550, STRTU_005036.
(17) Octanoyl-CoA => trans-Oct-2-enoyl-CoA. Octanoyl-CoA + FAD <=> trans-Oct-2-enoyl-CoA + FADH2 (R03777, EC 1.3.8.7, 1.3.8.8). Catalysed by acyl-CoA dehydrogenase: STRTU_000577, STRTU_000709, STRTU_005713, STRTU_006714; long-chain-acyl-CoA dehydrogenase: STRTU_001061, STRTU_004593.
(18) trans-Oct-2-enoyl-CoA <=> (S)-3-Hydroxyoctanoyl-CoA. (S)-3-Hydroxyoctanoyl-CoA <=> trans-Oct-2-enoyl-CoA + H2O (R04746, EC 4.2.1.17). Catalysed by enoyl-CoA hydratase: STRTU_002100; 3-hydroxyacyl-CoA dehydrogenase / enoyl-CoA hydratase / 3-hydroxybutyryl-CoA epimerase: STRTU_001059.
(19) (S)-3-Hydroxyoctanoyl-CoA <=> 3-Oxooctanoyl-CoA. (S)-3-Hydroxyoctanoyl-CoA + NAD+ <=> 3-Oxooctanoyl-CoA + NADH + H+ (R04745, EC 1.1.1.35). Catalysed by 3-hydroxyacyl-CoA dehydrogenase / enoyl-CoA hydratase / 3-hydroxybutyryl-CoA epimerase: STRTU_001059.
(20) 3-Oxooctanoyl-CoA <=> Hexanoyl-CoA + Acetyl-CoA. Hexanoyl-CoA + Acetyl-CoA <=> CoA + 3-Oxooctanoyl-CoA (R04747, EC 2.3.1.16). Catalysed by acetyl-CoA acyltransferase: STRTU_005016, STRTU_006618, STRTU_001550, STRTU_005036.
(21) Hexanoyl-CoA => trans-Hex-2-enoyl-CoA. Hexanoyl-CoA + FAD <=> trans-Hex-2-enoyl-CoA + FADH2 (R04751, EC 1.3.8.7, 1.3.8.8). Catalysed by acyl-CoA dehydrogenase: STRTU_000577, STRTU_000709, STRTU_005713, STRTU_006714; long-chain-acyl-CoA dehydrogenase: STRTU_001061, STRTU_004593.
(22) trans-Hex-2-enoyl-CoA <=> (S)-Hydroxyhexanoyl-CoA. (S)-Hydroxyhexanoyl-CoA <=> trans-Hex-2-enoyl-CoA + H2O (R04749, EC 4.2.1.17). Catalysed by enoyl-CoA hydratase: STRTU_002100; 3-hydroxyacyl-CoA dehydrogenase / enoyl-CoA hydratase / 3-hydroxybutyryl-CoA epimerase: STRTU_001059.
(23) (S)-Hydroxyhexanoyl-CoA <=> 3-Oxohexanoyl-CoA. (S)-Hydroxyhexanoyl-CoA + NAD+ <=> 3-Oxohexanoyl-CoA + NADH + H+ (R04748, EC 1.1.1.35). Catalysed by 3-hydroxyacyl-CoA dehydrogenase / enoyl-CoA hydratase / 3-hydroxybutyryl-CoA epimerase: STRTU_001059.
(24) 3-Oxohexanoyl-CoA <=> Butanoyl-CoA + Acetyl-CoA. Acetyl-CoA + Butanoyl-CoA <=> CoA + 3-Oxohexanoyl-CoA (R01177, EC 2.3.1.16, 2.3.1.9). Catalysed by acetyl-CoA C-acetyltransferase: STRTU_001060, STRTU_002151, STRTU_004305, STRTU_005016, STRTU_006259, STRTU_006618; acetyl-CoA acyltransferase: STRTU_005016, STRTU_006618, STRTU_001550, STRTU_005036.
(25) Butanoyl-CoA <=> Crotonoyl-CoA. Butanoyl-CoA + FAD <=> FADH2 + Crotonoyl-CoA (R01175, EC 1.3.8.7). Catalysed by acyl-CoA dehydrogenase: STRTU_000577, STRTU_000709, STRTU_005713, STRTU_006714.
(26) Crotonoyl-CoA <=> (S)-3-Hydroxybutanoyl-CoA. (S)-3-Hydroxybutanoyl-CoA <=> Crotonoyl-CoA + H2O (R03026, EC 4.2.1.17). Catalysed by enoyl-CoA hydratase: STRTU_002100; 3-hydroxyacyl-CoA dehydrogenase / enoyl-CoA hydratase / 3-hydroxybutyryl-CoA epimerase: STRTU_001059.
(27) (S)-3-Hydroxybutanoyl-CoA <=> Acetoacetyl-CoA. (S)-3-Hydroxybutanoyl-CoA + NAD+ <=> Acetoacetyl-CoA + NADH + H+ (R01975, EC 1.1.1.35). Catalysed by 3-hydroxyacyl-CoA dehydrogenase / enoyl-CoA hydratase / 3-hydroxybutyryl-CoA epimerase: STRTU_001059.
(28) Acetoacetyl-CoA <=> Acetyl-CoA. 2 Acetyl-CoA <=> CoA + Acetoacetyl-CoA (R00238, EC 2.3.1.16, 2.3.1.9). Catalysed by acetyl-CoA C-acetyltransferase: STRTU_001060, STRTU_002151, STRTU_004305, STRTU_005016, STRTU_006259, STRTU_006618; acetyl-CoA acyltransferase: STRTU_005016, STRTU_006618, STRTU_001550, STRTU_005036.

Reaction sequence 2 (genes listed for only part of it)
(1) Acetyl-CoA => Malonyl-CoA. ATP + Acetyl-CoA + HCO3- <=> ADP + Orthophosphate + Malonyl-CoA (R00742, EC 6.4.1.2). Catalysed by acetyl-CoA/propionyl-CoA/long-chain acyl-CoA carboxylase, biotin carboxylase, biotin carboxyl carrier protein: STRTU_002549.
(2) Malonyl-CoA => Malonyl-[acyl-carrier protein]. Malonyl-CoA + Acyl-carrier protein <=> CoA + Malonyl-[acyl-carrier protein] (R01626, EC 2.3.1.39). Catalysed by [acyl-carrier-protein] S-malonyltransferase: STRTU_004944.
(3) From the substrate of step 1: Acetyl-CoA => Acetyl-[acyl-carrier protein]. Reaction R01624. No gene is listed for this step.
(4) Acetyl-[acyl-carrier protein] + Malonyl-[acyl-carrier protein] => Acetoacetyl-[acp]. Acetyl-[acyl-carrier protein] + Malonyl-[acyl-carrier protein] <=> Acetoacetyl-[acp] + CO2 + Acyl-carrier protein (R04355, EC 2.3.1.179). Catalysed by 3-oxoacyl-[acyl-carrier-protein] synthase II: fabF (STRTU_004941).
- Alternative to steps 3-4: Acetyl-CoA + Malonyl-[acyl-carrier protein] => Acetoacetyl-[acp]. Acetyl-CoA + Malonyl-[acyl-carrier protein] <=> Acetoacetyl-[acp] + CoA + CO2 (R10707, EC 2.3.1.180). Catalysed by 3-oxoacyl-[acyl-carrier-protein] synthase III: STRTU_001458, STRTU_002267, STRTU_004943.

Further reactions
- Acetoacetyl-[acp] => (3R)-3-Hydroxybutanoyl-[acyl-carrier protein]. (3R)-3-Hydroxybutanoyl-[acyl-carrier protein] + NADP+ <=> Acetoacetyl-[acp] + NADPH + H+ (R04533, EC 1.1.1.100). Catalysed by 3-oxoacyl-[acyl-carrier protein] reductase: STRTU_001192, STRTU_001203, STRTU_001268, STRTU_001269, STRTU_001322, STRTU_001510, STRTU_004256, STRTU_005545, fabG (STRTU_005572), STRTU_005765, fabG (STRTU_006464).
- But-2-enoyl-[acyl-carrier protein] => Butyryl-[acp]. Butyryl-[acp] + NAD+ <=> But-2-enoyl-[acyl-carrier protein] + NADH + H+ (R04429, EC 1.3.1.9). Catalysed by enoyl-[acyl-carrier protein] reductase / trans-2-enoyl-CoA reductase (NAD+): fabV (STRTU_006955).
- Butyryl-[acp] + Malonyl-[acyl-carrier protein] => 3-Oxohexanoyl-[acp]. Butyryl-[acp] + Malonyl-[acyl-carrier protein] <=> 3-Oxohexanoyl-[acp] + CO2 + Acyl-carrier protein (R04952, EC 2.3.1.179). Catalysed by 3-oxoacyl-[acyl-carrier-protein] synthase II: fabF.
- 3-Oxohexanoyl-[acp] => (3R)-3-Hydroxyhexanoyl-[acyl-carrier protein]. (3R)-3-Hydroxyhexanoyl-[acyl-carrier protein] + NADP+ <=> 3-Oxohexanoyl-[acp] + NADPH + H+ (R04953, EC 1.1.1.100). Catalysed by 3-oxoacyl-[acyl-carrier protein] reductase: STRTU_001192, STRTU_001203, STRTU_001268, STRTU_001269, STRTU_001322, STRTU_001510, STRTU_004256, STRTU_005545, fabG, STRTU_005765.
- trans-Hex-2-enoyl-[acp] => Hexanoyl-[acp]. Hexanoyl-[acp] + NAD+ <=> trans-Hex-2-enoyl-[acp] + NADH + H+ (R04955, EC 1.3.1.9). Catalysed by enoyl-[acyl-carrier protein] reductase / trans-2-enoyl-CoA reductase (NAD+): fabV.
- Hexanoyl-[acp] + Malonyl-[acyl-carrier protein] => 3-Oxooctanoyl-[acp]. Hexanoyl-[acp] + Malonyl-[acyl-carrier protein] <=> 3-Oxooctanoyl-[acp] + CO2 + Acyl-carrier protein (R04957, EC 2.3.1.179). Catalysed by 3-oxoacyl-[acyl-carrier-protein] synthase II: fabF.
- 3-Oxooctanoyl-[acp] => (3R)-3-Hydroxyoctanoyl-[acyl-carrier protein]. (3R)-3-Hydroxyoctanoyl-[acyl-carrier protein] + NADP+ <=> 3-Oxooctanoyl-[acp] + NADPH + H+ (R04536, EC 1.1.1.100). Catalysed by 3-oxoacyl-[acyl-carrier protein] reductase: STRTU_001192, STRTU_001203, STRTU_001268, STRTU_001269, STRTU_001322, STRTU_001510, STRTU_004256, STRTU_005545, fabG, STRTU_005765.
- trans-Oct-2-enoyl-[acp] => Octanoyl-[acp]. Octanoyl-[acp] + NAD+ <=> trans-Oct-2-enoyl-[acp] + NADH + H+ (R04958, EC 1.3.1.9). Catalysed by enoyl-[acyl-carrier protein] reductase / trans-2-enoyl-CoA reductase (NAD+): fabV.
- Octanoyl-[acp] + Malonyl-[acyl-carrier protein] => 3-Oxodecanoyl-[acp]. Octanoyl-[acp] + Malonyl-[acyl-carrier protein] <=> 3-Oxodecanoyl-[acp] + CO2 + Acyl-carrier protein (R04960, EC 2.3.1.179). Catalysed by 3-oxoacyl-[acyl-carrier-protein] synthase II: fabF.
- 3-Oxodecanoyl-[acp] => (3R)-3-Hydroxydecanoyl-[acyl-carrier protein]. (3R)-3-Hydroxydecanoyl-[acyl-carrier protein] + NADP+ <=> 3-Oxodecanoyl-[acp] + NADPH (R04534, EC 1.1.1.100). Catalysed by 3-oxoacyl-[acyl-carrier protein] reductase: STRTU_001192, STRTU_001203, STRTU_001268, STRTU_001269, STRTU_001322, STRTU_001510, STRTU_004256, STRTU_005545, fabG, STRTU_005765.
- trans-Dec-2-enoyl-[acp] => Decanoyl-[acp]. Decanoyl-[acp] + NAD+ <=> trans-Dec-2-enoyl-[acp] + NADH + H+ (R04961, EC 1.3.1.9). Catalysed by enoyl-[acyl-carrier protein] reductase / trans-2-enoyl-CoA reductase (NAD+): fabV.
- Decanoyl-[acp] + Malonyl-[acyl-carrier protein] => 3-Oxododecanoyl-[acp]. Decanoyl-[acp] + Malonyl-[acyl-carrier protein] <=> 3-Oxododecanoyl-[acp] + CO2 + Acyl-carrier protein (R04963, EC 2.3.1.179). Catalysed by 3-oxoacyl-[acyl-carrier-protein] synthase II: fabF.
- 3-Oxododecanoyl-[acp] => (3R)-3-Hydroxydodecanoyl-[acyl-carrier protein]. (3R)-3-Hydroxydodecanoyl-[acyl-carrier protein] + NADP+ <=> 3-Oxododecanoyl-[acp] + NADPH + H+ (R04964, EC 1.1.1.100). Catalysed by 3-oxoacyl-[acyl-carrier protein] reductase: STRTU_001192, STRTU_001203, STRTU_001268, STRTU_001269, STRTU_001322, STRTU_001510, STRTU_004256, STRTU_005545, fabG, STRTU_005765.
- trans-Dodec-2-enoyl-[acp] => Dodecanoyl-[acyl-carrier protein]. Dodecanoyl-[acyl-carrier protein] + NAD+ <=> trans-Dodec-2-enoyl-[acp] + NADH + H+ (R04724, EC 1.3.1.9). Catalysed by enoyl-[acyl-carrier protein] reductase / trans-2-enoyl-CoA reductase (NAD+): fabV.
- Dodecanoyl-[acyl-carrier protein] + Malonyl-[acyl-carrier protein] => 3-Oxotetradecanoyl-[acp]. Dodecanoyl-[acyl-carrier protein] + Malonyl-[acyl-carrier protein] <=> 3-Oxotetradecanoyl-[acp] + CO2 + Acyl-carrier protein (R04726, EC 2.3.1.179). Catalysed by 3-oxoacyl-[acyl-carrier-protein] synthase II: fabF.
- 3-Oxotetradecanoyl-[acp] => (3R)-3-Hydroxytetradecanoyl-[acyl-carrier protein]. (3R)-3-Hydroxytetradecanoyl-[acyl-carrier protein] + NADP+ <=> 3-Oxotetradecanoyl-[acp] + NADPH + H+ (R04566, EC 1.1.1.100). Catalysed by 3-oxoacyl-[acyl-carrier protein] reductase: STRTU_001192, STRTU_001203, STRTU_001268, STRTU_001269, STRTU_001322, STRTU_001510, STRTU_004256, STRTU_005545, fabG, STRTU_005765.
- trans-Tetradec-2-enoyl-[acp] => Tetradecanoyl-[acp]. Tetradecanoyl-[acp] + NAD+ <=> trans-Tetradec-2-enoyl-[acp] + NADH + H+ (R04966, EC 1.3.1.9). Catalysed by enoyl-[acyl-carrier protein] reductase / trans-2-enoyl-CoA reductase (NAD+): fabV.
- Tetradecanoyl-[acp] + Malonyl-[acyl-carrier protein] => 3-Oxohexadecanoyl-[acp]. Tetradecanoyl-[acp] + Malonyl-[acyl-carrier protein] <=> 3-Oxohexadecanoyl-[acp] + CO2 + Acyl-carrier protein (R04968, EC 2.3.1.179). Catalysed by 3-oxoacyl-[acyl-carrier-protein] synthase II: fabF.
- 3-Oxohexadecanoyl-[acp] => (3R)-3-Hydroxypalmitoyl-[acyl-carrier protein]. (3R)-3-Hydroxypalmitoyl-[acyl-carrier protein] + NADP+ <=> 3-Oxohexadecanoyl-[acp] + NADPH + H+ (R04543, EC 1.1.1.100). Catalysed by 3-oxoacyl-[acyl-carrier protein] reductase: STRTU_001192, STRTU_001203, STRTU_001268, STRTU_001269, STRTU_001322, STRTU_001510, STRTU_004256, STRTU_005545, fabG, STRTU_005765.
- trans-Hexadec-2-enoyl-[acp] => Hexadecanoyl-[acp]. Hexadecanoyl-[acp] + NAD+ <=> trans-Hexadec-2-enoyl-[acp] + NADH + H+ (R04969, EC 1.3.1.9). Catalysed by enoyl-[acyl-carrier protein] reductase / trans-2-enoyl-CoA reductase (NAD+): fabV.
- Hexadecanoic acid => Palmitoyl-CoA. ATP + Hexadecanoic acid + CoA <=> AMP + Palmitoyl-CoA + Diphosphate (R01280, EC 6.2.1.3). Catalysed by long-chain-fatty-acid---CoA ligase: STRTU_000945, STRTU_001115, STRTU_003910, STRTU_004520, STRTU_004785, STRTU_005270, STRTU_005707, STRTU_006247.
- Hexadecanoyl-[acp] => 3-Oxostearoyl-[acp]. Hexadecanoyl-[acp] + Malonyl-[acyl-carrier protein] <=> 3-Oxostearoyl-[acp] + Acyl-carrier protein + CO2 (R07762, EC 2.3.1.179). Catalysed by 3-oxoacyl-[acyl-carrier-protein] synthase II: fabF.
- 3-Oxostearoyl-[acp] => (3R)-3-Hydroxyoctadecanoyl-[acyl-carrier protein]. 3-Oxostearoyl-[acp] + NADPH + H+ <=> (3R)-3-Hydroxyoctadecanoyl-[acyl-carrier protein] + NADP+ (R07763, EC 1.1.1.100). Catalysed by 3-oxoacyl-[acyl-carrier protein] reductase: STRTU_001192, STRTU_001203, STRTU_001268, STRTU_001269, STRTU_001322, STRTU_001510, STRTU_004256, STRTU_005545, fabG, STRTU_005765.
- Links Octadecanoyl-[acyl-carrier protein] and Oleoyl-[acyl-carrier protein]. Octadecanoyl-[acyl-carrier protein] + 2 Reduced ferredoxin + Oxygen + 2 H+ <=> Oleoyl-[acyl-carrier protein] + 2 Oxidized ferredoxin + 2 H2O (R03370, EC 1.14.19.2). Catalysed by acyl-[acyl-carrier protein] desaturase: STRTU_004705.
- Links Stearoyl-CoA and Oleoyl-CoA. Stearoyl-CoA + 2 Ferrocytochrome b5 + Oxygen + 2 H+ <=> Oleoyl-CoA + 2 Ferricytochrome b5 + 2 H2O (R02222, EC 1.14.19.1). Catalysed by stearoyl-CoA desaturase (Delta-9 desaturase): STRTU_003657, STRTU_004263.

Name of this pathway: Fatty acid metabolism - Streptomyces tubercidicus
KEGG pathway stud01212
Class: Pathway map

Modules complete in this genome
- beta-Oxidation, acyl-CoA synthesis (M00086)
- beta-Oxidation (M00087)
